One subsystem of Path2Models BMID000000140589, a genome-scale metabolic model of Slackia heliotrinireducens (strain ATCC 29202 / DSM 20476 / NCTC 11029 / RHS 1): 9 reactions and 7 genes.
The model assigns no subsystems; reactions are grouped by the KEGG pathway of their KEGG reaction, so a group may be only a fragment of its pathway. Arrows are two-way because the pipeline did not curate directions.

1. L-tyrosine:2-oxoglutarate aminotransferase, EC 2.6.1.1, 2.6.1.5, 2.6.1.57, 2.6.1.9
   2-oxoglutarate + L-tyrosine zwitterion ⇌ 3-(4-hydroxyphenyl)pyruvate + L-glutamate  (intracellular)
   Genes: Shel_01850 or Shel_05350 or Shel_15270

2. L-Tyrosine:oxygen oxidoreductase (deaminating), EC 1.4.3.2
   H(+) + H2O + dioxygen + L-tyrosine zwitterion ⇌ H(+) + NH4(+) + 3-(4-hydroxyphenyl)pyruvate + hydrogen peroxide  (intracellular)
   Genes: Shel_01850 or Shel_05350 or Shel_15270

3. L-tyrosine:pyruvate aminotransferase, EC 2.6.1.58
   pyruvate + L-tyrosine zwitterion ⇌ 3-(4-hydroxyphenyl)pyruvate + L-alanine zwitterion  (intracellular)
   Genes: Shel_01850 or Shel_05350 or Shel_15270

4. R03943, EC 2.1.1.-
   H(+) + S-adenosyl-L-homocysteine + Hordenine ⇌ S-adenosyl-L-methionine + N-methyltyraminium  (intracellular)
   Genes: Shel_05160 or Shel_05470

5. 4-Hydroxyphenylethanol:NAD+ oxidoreductase, EC 1.1.1.1, 1.1.1.90
   H(+) + NADH(2-) + (4-hydroxyphenyl)acetaldehyde ⇌ 2-(4-hydroxyphenyl)ethanol + NAD(+)  (intracellular)
   Genes: MetaCyc_GH2I_2555_MONOMER

6. 3,4-dihydroxyphenylethyleneglycol:NAD+ oxidoreductase, EC 1.1.1.1
   3,4-dihydroxyphenylethyleneglycol + NAD(+) ⇌ H(+) + NADH(2-) + 3,4-dihydroxymandelaldehyde  (intracellular)
   Genes: MetaCyc_GH2I_2555_MONOMER

7. 3,4-Dihydroxymandelaldehyde:NAD+ oxidoreductase, EC 1.2.1.3, 1.2.1.5
   H(+) + H(+) + NADH(2-) + 3,4-dihydroxymandelate ⇌ 3,4-dihydroxymandelaldehyde + H2O + NAD(+)  (intracellular)
   Genes: MetaCyc_GH2I_2418_MONOMER

8. 3,4-Dihydroxyphenylacetaldehyde:NAD+ oxidoreductase, EC 1.2.1.29, 1.2.1.3, 1.2.1.5
   2 H(+) + NADH(2-) + (3,4-dihydroxyphenyl)acetate ⇌ 3,4-dihydroxyphenylacetaldehyde + H2O + NAD(+)  (intracellular)
   Genes: MetaCyc_GH2I_2418_MONOMER

9. 3-Methoxy-4-hydroxyphenylglycolaldehyde:NAD+ oxidoreductase, EC 1.2.1.3, 1.2.1.5
   2 H(+) + NADH(2-) + vanillylmandelate ⇌ 3-methoxy-4-hydroxyphenylglycolaldehyde + H2O + NAD(+)  (intracellular)
   Genes: MetaCyc_GH2I_2418_MONOMER

Genes: Shel_01850, Shel_05350, Shel_15270, Shel_05160, Shel_05470, MetaCyc_GH2I_2555_MONOMER, MetaCyc_GH2I_2418_MONOMER

Subsystem: Tyrosine metabolism